One subsystem of 16bestgem Ectocarpus sp7, a genome-scale metabolic model of Ectocarpus: 5 reactions and 22 genes.

reaction | equation | compartment | EC | gene rule | PMID
2-Phospho-D-glycerate hydro-lyase | 2-phospho-D-glycerate ⇌ phosphoenolpyruvate + H2O | cytosol | - | (Ec_14_005400_1) or (Ec_26_004120_1) or (Ec_27_004000_1) or (Ec_18_002130_1) | -
phosphoenolpyruvate carboxylase | phosphoenolpyruvate + hydrogencarbonate → phosphate + oxaloacetate | cytosol | - | (Ec_10_000560_1) or (Ec_28_003470_1) | -
Citrate oxaloacetate-lyase ((pro-3S)-CH2COO- -> acetyl-CoA) | acetyl-CoA + H2O + oxaloacetate → citrate + CoA + H+ | cytosol | - | (Ec_28_003080_1) or (Ec_01_009750_1) | -
2-Phospho-D-glycerate 2,3-phosphomutase | 2-phospho-D-glycerate ⇌ 3-phospho-D-glycerate | cytosol | - | (Ec_03_002160_1 and Ec_03_002170_1) or (Ec_07_005900_1 and Ec_07_005900_2 and Ec_11_001540_1) or (Ec_06_009930_1) or (Ec_06_001760_1) or (Ec_07_005900_1 and Ec_07_005900_2) or (Ec_22_003570_1) or (Ec_27_000330_1) or (Ec_25_002560_1) or (Ec_21_002400_1) or (Ec_01_000980_1) | -
IDH (ambiguous) | D-threo-isocitrate + NADP+ ⇌ 2-oxoglutarate + CO2 + NADPH | cytosol | - | Ec_11_003080_2 and Ec_11_003080_1 | -

Subsystem: ethylene biosynthesis V (engineered)